One subsystem of panAcinetobacter_johnsonii (opencobra/cobratoolbox), a genome-scale metabolic model of an organism or community that the file does not name: 63 reactions and 36 genes.

1. Adenylate Kinase, EC 2.7.4.3
   AMP + ATP <-> 2 ADP  (cytosol)
   Genes: 575586.4.peg.457

2. Adentylate Kinase (GTP), EC 2.7.4.10, 2.7.4.4
   AMP + GTP <-> ADP + GDP  (cytosol)
   Genes: 575586.4.peg.457

3. Adenylate Cyclase, EC 4.6.1.1
   ATP -> 3,5-cyclic AMP(1-) + Diphosphate  (cytosol)
   Genes: (g.2448.peg.1643 or g.2448.peg.1454 or g.2448.peg.1488) or (g.2448.peg.1454 or g.2448.peg.1488 or g.2448.peg.1643)

4. 3, 5-Cyclic-Nucleotide Phosphodiesterase, EC 3.1.4.17, 3.1.4.53
   3,5-cyclic AMP(1-) + H2O -> AMP + H+  (cytosol)
   Genes: g.2448.peg.920

5. ADPribose Diphosphatase, EC 3.6.1.13
   ADPribose + H2O -> AMP + 2 H+ + alpha-D-Ribose 5-phosphate  (cytosol)
   Genes: g.2448.peg.640

6. Adenylosuccinate Synthase, EC 6.3.4.4
   L-aspartate + GTP + IMP -> N6-(1,2-Dicarboxyethyl)-AMP + GDP + 2 H+ + phosphate  (cytosol)
   Genes: 575586.4.peg.1289

7. Ap4A hydrolase, EC 3.6.1.41
   P(1),P(4)-bis(5-adenosyl) tetraphosphate(4-) + H2O -> 2 ADP + 2 H+  (cytosol)
   Genes: g.2448.peg.3089

8. 3, 5-Bisphosphate Nucleotidase, EC 3.1.3.7, 3.1.3.97
   H2O + adenosine 3,5-bismonophosphate(4-) -> AMP + phosphate  (cytosol)
   Genes: g.2448.peg.1756

9. Cytidylate Kinase (CMP), EC 2.7.4.14, 2.7.4.25
   ATP + CMP <-> ADP + CDP  (cytosol)
   Genes: g.2448.peg.1351

10. adenylate kinase (CTP)
   AMP + CTP <-> ADP + CDP  (cytosol)
   Genes: 575586.4.peg.457

11. Nucleoside-Diphosphate Kinase (ATP:CDP), EC 2.7.4.6
   ATP + CDP <-> ADP + CTP  (cytosol)
   Genes: g.2448.peg.2718

12. dCTP deaminase, EC 3.5.4.13
   CTP + H2O + H+ -> Ammonium + UTP  (cytosol)
   Genes: g.2448.peg.2772

13. CTP Synthase (NH3), EC 6.3.4.2
   ATP + Ammonium + UTP -> ADP + CTP + 2 H+ + phosphate  (cytosol)
   Genes: g.2448.peg.1359 or g.2448.peg.2129

14. Nucleoside-Diphosphate Kinase (ATP:UDP), EC 2.7.4.6
   ATP + UDP <-> ADP + UTP  (cytosol)
   Genes: 575586.4.peg.2871

15. Uridine triphosphate:AMP phosphotransferase
   AMP + UTP <-> ADP + UDP  (cytosol)
   Genes: 575586.4.peg.457

16. Ribonucleoside-Diphosphate Reductase (CDP), EC 1.17.4.1
   CDP + Reduced thioredoxin -> dCDP + H2O + Oxidized thioredoxin  (cytosol)
   Genes: g.2448.peg.352 or g.2448.peg.108

17. adenylate kinase (dCTP)
   AMP + dCTP <-> ADP + dCDP  (cytosol)
   Genes: 575586.4.peg.457

18. Cytidylate Kinase (dCMP), EC 2.7.4.13, 2.7.4.14, 2.7.4.25
   ATP + dCMP <-> ADP + dCDP  (cytosol)
   Genes: g.2448.peg.1351

19. Nucleoside-Diphosphate Kinase (ATP:dCDP), EC 2.7.4.6
   ATP + dCDP <-> ADP + dCTP  (cytosol)
   Genes: g.2448.peg.2718

20. dCTP deaminase, EC 3.5.4.13
   dCTP + H2O + H+ -> dUTP + Ammonium  (cytosol)
   Genes: g.2448.peg.2772

21. adenylate kinase (dUTP)
   AMP + dUTP <-> ADP + dUDP  (cytosol)
   Genes: 575586.4.peg.457

22. Nucleoside-Diphosphate Kinase (ATP:dUDP), EC 2.7.4.6
   ATP + dUDP <-> ADP + dUTP  (cytosol)
   Genes: g.2448.peg.2718

23. ATP:dUMP Phosphotransferase
   ATP + dUMP <-> ADP + dUDP  (cytosol)
   Genes: g.2448.peg.1298

24. Deoxyuridine Phosphorylase, EC 2.4.2.1, 2.4.2.2, 2.4.2.3
   Deoxyuridine + phosphate <-> 2-Deoxy-D-ribose 1-phosphate + uracil  (cytosol)
   Genes: g.2448.peg.2875

25. IMP Dehydrogenase, EC 1.1.1.205
   H2O + IMP + NAD+ -> H+ + NADH + Xanthosine 5-phosphate  (cytosol)
   Genes: 575586.4.peg.2027 or 575586.4.peg.2572

26. GMP Synthase, EC 6.3.5.2
   ATP + L-glutamine + H2O + Xanthosine 5-phosphate -> AMP + L-glutamate + GMP + 2 H+ + Diphosphate  (cytosol)
   Genes: 575586.4.peg.2431 or 575586.4.peg.3125

27. Guanylate Kinase (GMP:ATP), EC 2.7.4.8
   ATP + GMP <-> ADP + GDP  (cytosol)
   Genes: g.2448.peg.1298 or g.2448.peg.1298

28. guanylate kinase (GMPdATP), EC 2.7.4.8
   dATP + GMP <-> dADP + GDP  (cytosol)
   Genes: g.2448.peg.1298

29. adenylate kinase (dATP)
   AMP + dATP <-> ADP + dADP  (cytosol)
   Genes: 575586.4.peg.457

30. Nucleoside-Diphosphate Kinase (ATP:dADP), EC 2.7.4.6
   ATP + dADP <-> ADP + dATP  (cytosol)
   Genes: g.2448.peg.2718

31. ATP:AMP Phosphotransferase Ec:2.7.4.11
   ATP + dAMP(2-) <-> ADP + dADP  (cytosol)
   Genes: g.2448.peg.2090

32. 5-Nucleotidase (GMP), EC 3.1.3.5
   GMP + H2O -> Guanosine + phosphate  (cytosol)

33. Guanosine Aminohydrolase, EC 3.5.4.15
   Guanosine + H2O + H+ <-> Ammonium + xanthosine  (cytosol)
   Genes: g.2448.peg.55

34. Purine-Nucleoside Phosphorylase (Xanthosine), EC 2.4.2.-, 2.4.2.1
   phosphate + xanthosine <-> alpha-D-Ribose 1-phosphate + Xanthine  (cytosol)
   Genes: g.2448.peg.2875

35. Purine-Nucleoside Phosphorylase (Adenosine), EC 2.4.2.1
   Adenosine + phosphate <-> Adenine + alpha-D-Ribose 1-phosphate  (cytosol)
   Genes: g.2448.peg.2875

36. 5-Nucleotidase (XMP), EC 3.1.3.5
   H2O + Xanthosine 5-phosphate -> phosphate + xanthosine  (cytosol)

37. Nucleoside-Diphosphate Kinase (ATP:GDP), EC 2.7.4.6
   ATP + GDP <-> ADP + GTP  (cytosol)
   Genes: g.2448.peg.2718

38. 5-Nucleotidase (dAMP), EC 3.1.3.5, 3.1.3.89
   dAMP(2-) + H2O -> 2-deoxyadenosine + phosphate  (cytosol)

39. Deoxyadenosine Deaminase, EC 3.5.4.4
   2-deoxyadenosine + H2O + H+ -> Deoxyinosine + Ammonium  (cytosol)
   Genes: g.2448.peg.954

40. 5-Nucleotidase (AMP), EC 3.1.3.5
   AMP + H2O -> Adenosine + phosphate  (cytosol)

41. Adenosine Kinase, EC 2.7.1.20, 2.7.1.74
   Adenosine + ATP -> ADP + AMP + H+  (cytosol)
   Genes: g.2448.peg.681

42. 3, 5-Cyclic-Nucleotide Phosphodiesterase, EC 3.1.4.17, 3.1.4.35
   3,5-cyclic GMP(1-) + H2O -> GMP + H+  (cytosol)
   Genes: g.2448.peg.920

43. guanosine-3,5-bis(diphosphate) 3-diphosphatase, EC 3.1.7.2
   H2O + Guanosine 3,5-bis(diphosphate) -> GDP + Diphosphate  (cytosol)
   Genes: g.2448.peg.243 or g.2448.peg.1112

44. Ribonucleoside-Diphosphate Reductase (ADP), EC 1.17.4.1
   ADP + Reduced thioredoxin -> dADP + H2O + Oxidized thioredoxin  (cytosol)
   Genes: g.2448.peg.352 or g.2448.peg.108

45. Ribonucleoside-Diphosphate Reductase (GDP), EC 1.17.4.1
   GDP + Reduced thioredoxin -> dGDP + H2O + Oxidized thioredoxin  (cytosol)
   Genes: g.2448.peg.352 or g.2448.peg.108

46. adenylate kinase (dGTP)
   AMP + dGTP <-> ADP + dGDP  (cytosol)
   Genes: 575586.4.peg.457

47. Deoxyguanylate Kinase (dGMP:ATP), EC 2.7.4.12, 2.7.4.13, 2.7.4.8
   ATP + dGMP <-> ADP + dGDP  (cytosol)
   Genes: g.2448.peg.1298 or g.2448.peg.1298

48. Nucleoside-Diphosphate Kinase (ATP:dGDP), EC 2.7.4.6
   ATP + dGDP <-> ADP + dGTP  (cytosol)
   Genes: g.2448.peg.2718

49. Nucleoside triphosphate tripolyhydrolase, EC 3.1.5.1
   dGTP + H2O -> Deoxyguanosine + triphosphate(5-)  (cytosol)
   Genes: g.2448.peg.2663

50. ATP:Deoxyguanosine 5-Phosphotransferase
   ATP + Deoxyguanosine -> ADP + dGMP + H+  (cytosol)

51. 5-Nucleotidase (dGMP), EC 3.1.3.5, 3.1.3.89
   dGMP + H2O -> Deoxyguanosine + phosphate  (cytosol)

52. adenylate kinase (Inorganic triphosphate), EC 2.7.4.3
   AMP + triphosphate(5-) <-> ADP + Diphosphate  (cytosol)
   Genes: g.2448.peg.2090

53. Ribonucleoside-Diphosphate Reductase (UDP), EC 1.17.4.1
   Reduced thioredoxin + UDP -> dUDP + H2O + Oxidized thioredoxin  (cytosol)
   Genes: g.2448.peg.352 or g.2448.peg.108

54. Sulfate Adenylyltransferase, EC 2.7.7.4
   ATP + H+ + sulfate -> 5-adenylyl sulfate(2-) + Diphosphate  (cytosol)
   Genes: g.2448.peg.2650 or g.2448.peg.2962

55. Thymidine Kinase (ATP:Thymidine), EC 2.7.1.145, 2.7.1.21
   ATP + Thymidine -> ADP + dTMP + H+  (cytosol)

56. DTMP Kinase, EC 2.7.4.12, 2.7.4.13, 2.7.4.9
   ATP + dTMP -> ADP + dTDP  (cytosol)
   Genes: g.2448.peg.2671 or g.2448.peg.3123

57. adenylate kinase (dTTP)
   AMP + dTTP <-> ADP + dTDP  (cytosol)
   Genes: 575586.4.peg.457

58. Nucleoside-Diphosphate Kinase (ATP:dTDP), EC 2.7.4.6
   ATP + dTDP <-> ADP + dTTP  (cytosol)
   Genes: g.2448.peg.2718

59. Nucleoside triphosphate pyrophosphorylase (dttp), EC 3.6.1.19, 3.6.1.9
   dTTP + H2O -> dTMP + H+ + Diphosphate  (cytosol)

60. Thymidylate Synthase, EC 2.1.1.45
   dUMP + 5,10-Methylenetetrahydrofolate -> 7,8-Dihydrofolate + dTMP  (cytosol)
   Genes: g.2448.peg.1999

61. UMP Kinase, EC 2.7.4.14, 2.7.4.22, 2.7.4.4
   ATP + UMP <-> ADP + UDP  (cytosol)
   Genes: 575586.4.peg.2009

62. ITPcytidine 5-phosphotransferase
   Cytidine + ITP(3-) -> CMP + H+ + IDP(3-)  (cytosol)
   Genes: g.2448.peg.1351

63. Nucleoside-Diphosphate Kinase (ATP:IDP), EC 2.7.4.6
   ATP + IDP(3-) <-> ADP + ITP(3-)  (cytosol)
   Genes: g.2448.peg.2718

Subsystem: Nucleotide interconversion